AGORA2 Escherichia coli G58 1: Drug metabolism
Organism: Escherichia coli G58 1
184 reactions and 3 genes.

1. 1-hydroxy S-ibuprofen beta-glucuronidase
   1-hydroxy S-ibuprofen-glucuronide + H2O → 1-hydroxy S-ibuprofen + D-glucuronate + H+  (cytosol)
   Genes: 754078.3.1897_56.peg

2. 1-OH-midazolam-glucuronide beta-glucuronidase
   1-OH-midazolam-glucuronide + H2O → 1-OH-midazolam + D-glucuronate  (cytosol)
   Genes: 754078.3.1897_56.peg

3. 2-hydroxy-atorvastatin-acyl-glucuronide beta-glucuronidase
   2-hydroxy-atorvastatin-acyl-glucuronide + H2O → 2-hydroxy-atorvastatin-acid / ortho-hydroxy-atorvastatin acid + D-glucuronate + H+  (cytosol)
   Genes: 754078.3.1897_56.peg

4. 2-hydroxy-atorvastatin-lactone-glucuronide beta-glucuronidase
   2-hydroxy-atorvastatin-lactone-glucuronide + H2O → 2-hydroxy-atorvastatin-lactone / ortho-hydroxy-atorvastatin lactone + D-glucuronate  (cytosol)
   Genes: 754078.3.1897_56.peg

5. 2-hydroxy-S-ibuprofen beta-glucuronidase
   2-hydroxy S-ibuprofen-glucuronide + H2O → 2-hydroxy-S-ibuprofen + D-glucuronate + H+  (cytosol)
   Genes: 754078.3.1897_56.peg

6. 2-Hydroxy Carbamazepine Glucuronide beta-glucuronidase
   2-Hydroxy Carbamazepine Glucuronide + H2O → 2-Hydroxycarbamazepine + D-glucuronate  (cytosol)
   Genes: 754078.3.1897_56.peg

7. 2-Hydroxymetronidazole Glucuronide beta-glucuronidase
   2-Hydroxymetronidazole Glucuronide + H2O → 2-Hydroxymetronidazole + D-glucuronate  (cytosol)
   Genes: 754078.3.1897_56.peg

8. 3-hydroxy S-ibuprofen beta-glucuronidase
   3-hydroxy S-ibuprofen-glucuronide + H2O → 3-hydroxy S-ibuprofen + D-glucuronate + H+  (cytosol)
   Genes: 754078.3.1897_56.peg

9. 3-Hydroxy Carbamazepine Glucuronide beta-glucuronidase
   3-Hydroxy Carbamazepine Glucuronide + H2O → 3-Hydroxycarbamazepine + D-glucuronate  (cytosol)
   Genes: 754078.3.1897_56.peg

10. 3-Hydroxydesloratadine Glucuronide beta-glucuronidase
   3-Hydroxydesloratadine Glucuronide + H2O → 3-Hydroxydesloratadine + D-glucuronate  (cytosol)
   Genes: 754078.3.1897_56.peg

11. 3-Hydroxy N-Desethylamiodarone Glucuronide (3-Hydroxy_MDEA_Glc) (M15) beta-glucuronidase
   3-Hydroxy N-Desethylamiodarone Glucuronide (3-Hydroxy_MDEA_Glc) (M15) + H2O → 3-Hydroxy N-Desethylamiodarone (3-Hydroxy_MDEA) (M8) + D-glucuronate  (cytosol)
   Genes: 754078.3.1897_56.peg

12. 3-Hydroxymorphinan O-Glucuronide beta-glucuronidase
   3-Hydroxymorphinan O-Glucuronide + H2O → 3-Hydroxymorphinan + D-glucuronate  (cytosol)
   Genes: 754078.3.1897_56.peg

13. 4-Dehydroxytempol 1-O-Glucuronide beta-glucuronidase
   4-Dehydroxytempol 1-O-Glucuronide + H2O → 4-Dehydroxytempol + D-glucuronate + H+  (cytosol)
   Genes: 754078.3.1897_56.peg

14. 4-OH-midazolam-glucuronide beta-glucuronidase
   4-OH-midazolam-glucuronide + H2O → 4-OH-midazolam + D-glucuronate  (cytosol)
   Genes: 754078.3.1897_56.peg

15. 4-Hydroxydiclofenac Glucuronide beta-glucuronidase
   4-Hydroxydiclofenac Glucuronide + H2O → 4-Hydroxydiclofenac + D-glucuronate + H+  (cytosol)
   Genes: 754078.3.1897_56.peg

16. 4-Hydroxybenzyl Ketoprofen Glucuronide beta-glucuronidase
   4-Hydroxybenzyl Ketoprofen Glucuronide + H2O → 4-Hydroxybenzyl Ketoprofen + D-glucuronate + H+  (cytosol)
   Genes: 754078.3.1897_56.peg

17. 4-Hydroxy Levamisole Glucuronide beta-glucuronidase
   4-Hydroxy Levamisole Glucuronide + H2O → 4-Hydroxy Levamisole (M1) + D-glucuronate  (cytosol)
   Genes: 754078.3.1897_56.peg

18. 4-Hydroxymethamphetamine Glucuronide beta-glucuronidase
   4-Hydroxymethamphetamine Glucuronide + H2O → 4-Hydroxymethamphetamine + D-glucuronate + H+  (cytosol)
   Genes: 754078.3.1897_56.peg

19. 4-Hydroxypropranolol Glucuronide beta-glucuronidase
   4-Hydroxypropranolol Glucuronide + H2O → 4-Hydroxypropanolol + D-glucuronate  (cytosol)
   Genes: 754078.3.1897_56.peg

20. 4-Hydroxy Triazolam Glucuronide beta-glucuronidase
   4-Hydroxy Triazolam Glucuronide + H2O → 4-Hydroxytriazolam + D-glucuronate  (cytosol)
   Genes: 754078.3.1897_56.peg

21. 4-Hydroxyvoriconazole Glucuronide beta-glucuronidase
   4-Hydroxyvoriconazole Glucuronide + H2O → 4-Hydroxyvoriconazole + D-glucuronate + H+  (cytosol)
   Genes: 754078.3.1897_56.peg

22. 5-hydroxy-fluvastatin-glucuronide beta-glucuronidase
   5-hydroxy-fluvastatin-glucuronide + H2O → 5-hydroxy-fluvastatin + D-glucuronate  (cytosol)
   Genes: 754078.3.1897_56.peg

23. 5-Hydroxy-Sulfapyridine-O-Glucuronide beta-glucuronidase
   5-Hydroxy-Sulfapyridine-O-Glucuronide + H2O → 5-Hydroxy-Sulfapyridine + D-glucuronate + H+  (cytosol)
   Genes: 754078.3.1897_56.peg

24. 6-beta-OH-gliclazide-glucuronide beta-glucuronidase
   6-beta-OH-gliclazide-glucuronide + H2O → 6-beta-OH-gliclazide + D-glucuronate  (cytosol)
   Genes: 754078.3.1897_56.peg

25. 6-hydroxy-fluvastatin-glucuronide beta-glucuronidase
   6-hydroxy-fluvastatin-glucuronide + H2O → 6-hydroxy-fluvastatin + D-glucuronate  (cytosol)
   Genes: 754078.3.1897_56.peg

26. 7-beta-OH-gliclazide beta-glucuronidase
   7-beta-OH-gliclazide-glucuronide + H2O → 7-beta-OH-gliclazide + D-glucuronate  (cytosol)
   Genes: 754078.3.1897_56.peg

27. 7-hydroxy-Efavirenz Glucuronide beta-glucuronidase
   7-hydroxy-Efavirenz Glucuronide + H2O → 7-hydroxy-Efavirenz + D-glucuronate + H+  (cytosol)
   Genes: 754078.3.1897_56.peg

28. 8 14-Dihydroxyefavirenz Glucuronide beta-glucuronidase
   8,14-Dihydroxyefavirenz Glucuronide + H2O → 8,14-Dihydroxyefavirenz + D-glucuronate + H+  (cytosol)
   Genes: 754078.3.1897_56.peg

29. 8-hydroxy-Efavirenz Glucuronide beta-glucuronidase
   8-hydroxy-Efavirenz Glucuronide + H2O → 8-hydroxy-Efavirenz + D-glucuronate + H+  (cytosol)
   Genes: 754078.3.1897_56.peg

30. 5-aminosalicylic acid acetylation
   5-Aminosalicylic Acid (Mesalamine) + Acetyl-CoA → N-Acetyl-5-Aminosalicylic Acid + CoA  (cytosol)
   Genes: 754078.3.1734_48.peg

31. Acetaminophen glucuronide beta-glucuronidase
   Acetaminophen glucuronide + H2O → acetaminophen/ paracetamol + D-glucuronate  (cytosol)
   Genes: 754078.3.1897_56.peg

32. Acetaminophen Glucuronide beta-glucuronidase
   Acetaminophen Glucuronide + H2O → acetaminophen/ paracetamol + D-glucuronate  (cytosol)
   Genes: 754078.3.1897_56.peg

33. Acetyl 4-Aminobenzoylglycine Glucuronide beta-glucuronidase
   Acetyl 4-Aminobenzoylglycine Glucuronide + H2O → Acetyl 4-Aminobenzoylglycine + D-glucuronate  (cytosol)
   Genes: 754078.3.1897_56.peg

34. Glycerone Phosphate Phosphohydrolase (Fostamatinib), periplasmatic
   O2 [periplasm] + R788 (Fostamatinib) [periplasm] → CO2 [periplasm] + H+ [cytosol] + phosphate [cytosol] + R406 [periplasm]

35. 4-Hydroxyalprazolam Glucuronide beta-glucuronidase
   4-Hydroxyalprazolam Glucuronide + H2O → 4-Hydroxyalprazolam + D-glucuronate  (cytosol)
   Genes: 754078.3.1897_56.peg

36. Alpha-Hydroxyalprazolam Glucuronide beta-glucuronidase
   Alpha-Hydroxyalprazolam Glucuronide + H2O → Alpha-Hydroxyalprazolam + D-glucuronate  (cytosol)
   Genes: 754078.3.1897_56.peg

37. Desmethylalfentanil Glucuronide (AM14 Glucuronide) beta-glucuronidase
   Desmethylalfentanil Glucuronide (AM14 Glucuronide) + H2O → Desmethylalfentanil (AM14) + D-glucuronate + H+  (cytosol)
   Genes: 754078.3.1897_56.peg

38. AM1c-glucuronide (cyclosporine) beta-glucuronidase
   AM1c-glucuronide (cyclosporine) + H2O → AM1c (cyclosporine) + D-glucuronate  (cytosol)
   Genes: 754078.3.1897_56.peg

39. N-(4-Hydroxyphenyl)Propanamide Glucuronide (AM5 Glucuronide) beta-glucuronidase
   N-(4-Hydroxyphenyl)Propanamide Glucuronide (AM5 Glucuronide) + H2O → N-(4-Hydroxyphenyl)Propanamide (AM5) + D-glucuronate + H+  (cytosol)
   Genes: 754078.3.1897_56.peg

40. Desmethylnoralfentanil Glucuronide (AM6 Glucuronide) beta-glucuronidase
   Desmethylnoralfentanil Glucuronide (AM6 Glucuronide) + H2O → Desmethylnoralfentanil (AM6) + D-glucuronate + H+  (cytosol)
   Genes: 754078.3.1897_56.peg

41. Carboxylamiodarone Glucuronide (M19) beta-glucuronidase
   Carboxylamiodarone Glucuronide (M19) + H2O → Carboxylamiodarone (M12) + D-glucuronate + H+  (cytosol)
   Genes: 754078.3.1897_56.peg

42. Amiodarone Glucuronide (M16) beta-glucuronidase
   Amiodarone Glucuronide (M16) + H2O → Amiodarone + D-glucuronate + H+  (cytosol)
   Genes: 754078.3.1897_56.peg

43. Amantadine M6 Glucuronide beta-glucuronidase
   Amantadine M6 Glucuronide + H2O → Oxidation Product Of M3 M6 + D-glucuronate  (cytosol)
   Genes: 754078.3.1897_56.peg

44. 4-Aminobenzoylglycine Glucuronide beta-glucuronidase
   4-Aminobenzoylglycine Glucuronide + H2O → 4-Aminobenzoylglycine + D-glucuronate  (cytosol)
   Genes: 754078.3.1897_56.peg

45. atorvastatin-acyl-glucuronide / G2 beta-glucuronidase
   atorvastatin-acyl-glucuronide / G2 → atorvastatin-lactone + D-glucuronate  (cytosol)
   Genes: 754078.3.1897_56.peg

46. atorvastatin-ether-glucuronide -G1 beta-glucuronidase
   atorvastatin-ether-glucuronide -G1 + 2 H2O → atorvastatin-acid + 2 D-glucuronate  (cytosol)
   Genes: 754078.3.1897_56.peg

47. atorvastatin-lactone-ether-glucuronide / G3 beta-glucuronidase
   atorvastatin-lactone-ether-glucuronide / G3 + H2O → atorvastatin-lactone + D-glucuronate  (cytosol)
   Genes: 754078.3.1897_56.peg

48. Bis-(P-Hydroxy-Phenyl)-Pyridyl-2-Methane Glucuronide beta-glucuronidase
   Bis-(P-Hydroxy-Phenyl)-Pyridyl-2-Methane Glucuronide + H2O → (Bis-(P-Hydroxyphenyl)-Pyridyl-2-Methane + D-glucuronate + H+  (cytosol)
   Genes: 754078.3.1897_56.peg

49. BILR M10 beta-glucuronidase
   BILR M10 + H2O → BILR 355 + D-glucuronate + H+  (cytosol)
   Genes: 754078.3.1897_56.peg

50. BILR M12 beta-glucuronidase
   BILR M12 + H2O → BILR M7 + D-glucuronate + H+  (cytosol)
   Genes: 754078.3.1897_56.peg

51. BILR M15 beta-glucuronidase
   BILR M15 + H2O → BILR M14 + D-glucuronate + H+  (cytosol)
   Genes: 754078.3.1897_56.peg

52. BILR M16 beta-glucuronidase
   BILR M16 + H2O → BILR 355 + D-glucuronate + H+  (cytosol)
   Genes: 754078.3.1897_56.peg

53. Bosentan Glucuronide beta-glucuronidase
   Bosentan Glucuronide + H2O → Bosentan + D-glucuronate + H+  (cytosol)
   Genes: 754078.3.1897_56.peg

54. Benzoic Acid Glucuronide beta-glucuronidase
   Benzoic Acid Glucuronide + H2O → benzoate + D-glucuronate + H+  (cytosol)
   Genes: 754078.3.1897_56.peg

55. Chloramphenicol Microbiota nitroreduction, periplasmatic
   Chloramphenicol [periplasm] + H+ [cytosol] + NADPH [cytosol] ⇌ H2O [cytosol] + NADP+ [cytosol] + Nitrosochloramphenicol [periplasm]

56. S-carboxy ibuprofen beta-glucuronidase
   S-carboxy ibuprofen glucuronide + H2O → S-carboxy ibuprofen + D-glucuronate + H+  (cytosol)
   Genes: 754078.3.1897_56.peg

57. Carbamazepine Glucuronide beta-glucuronidase
   Carbamazepine Glucuronide + H2O → Carbamazepine + D-glucuronate  (cytosol)
   Genes: 754078.3.1897_56.peg

58. Cytochrome Cbb3 oxidase (Ubiquinol), periplasmatic
   4 H+ [cytosol] + 0.5 O2 [cytosol] + Ubiquinol-8 [cytosol] → H2O [cytosol] + 4 H+ [periplasm] + Ubiquinone-8 [cytosol]

59. CD6168 Glucuronide beta-glucuronidase
   CD6168 Glucuronide + H2O → CD6168 + D-glucuronate + 2 H+  (cytosol)
   Genes: 754078.3.1897_56.peg

60. Chloramphenicol 3-Glucuronide beta-glucuronidase
   Chloramphenicol 3-Glucuronide + H2O → Chloramphenicol + D-glucuronate  (cytosol)
   Genes: 754078.3.1897_56.peg

61. Carboxycelecoxib Glucuronide beta-glucuronidase
   Carboxycelecoxib Glucuronide + H2O → Carboxycelecoxib + D-glucuronate + H+  (cytosol)
   Genes: 754078.3.1897_56.peg

62. Celecoxib Glucuronide beta-glucuronidase
   Celecoxib Glucuronide + H2O → Celecoxib + D-glucuronate  (cytosol)
   Genes: 754078.3.1897_56.peg

63. Clopidogrel Acyl-Beta-D-Glucuronide beta-glucuronidase
   Clopidogrel Acyl-Beta-D-Glucuronide + H2O → Clopidogrel Carboxylic Acid + D-glucuronate  (cytosol)
   Genes: 754078.3.1897_56.peg

64. cerivastatin-M1-glucuronide beta-glucuronidase
   cerivastatin-M1-glucuronide + H2O → cerivastatin-M1 + D-glucuronate  (cytosol)
   Genes: 754078.3.1897_56.peg

65. cerivastatin-M23-glucuronide beta-glucuronidase
   cerivastatin-M23-glucuronide + H2O → cerivastatin-M23 + D-glucuronate  (cytosol)
   Genes: 754078.3.1897_56.peg

66. Clonazepam Microbiota nitroreduction, periplasmatic
   Clonazepam [periplasm] + 3 H+ [cytosol] + 3 NADPH [cytosol] ⇌ 7-Aminoclonazepam [periplasm] + 2 H2O [cytosol] + 3 NADP+ [cytosol]

67. Deaminated Amiodarone Glucuronide (M14) beta-glucuronidase
   Deaminated Amiodarone Glucuronide (M14) + H2O → Deaminated Amiodarone (M5) + D-glucuronate  (cytosol)
   Genes: 754078.3.1897_56.peg

68. Diclofenac Acyl Glucuronide beta-glucuronidase
   Diclofenac Acyl Glucuronide + H2O → Diclofenac + D-glucuronate + H+  (cytosol)
   Genes: 754078.3.1897_56.peg

69. Di-N-Desethylamiodarone Glucuronide Conjugate (DDEA_Glc) beta-glucuronidase
   Di-N-Desethylamiodarone Glucuronide Conjugate (DDEA_Glc) + H2O → Di-N-Desethylamiodarone (DDEA) + D-glucuronate  (cytosol)
   Genes: 754078.3.1897_56.peg

70. Desmethylastemozole Glucuronide beta-glucuronidase
   Desmethylastemozole Glucuronide + H2O → Desmethylastemizole + D-glucuronate  (cytosol)
   Genes: 754078.3.1897_56.peg

71. Digoxin 16-Glucuronide beta-glucuronidase
   Digoxin 16-Glucuronide + H2O → Digoxin + D-glucuronate + H+  (cytosol)
   Genes: 754078.3.1897_56.peg

72. Deleobuvir Glucuronide beta-glucuronidase
   Deleobuvir Glucuronide + H2O → Deleobuvir + D-glucuronate + 2 H+  (cytosol)
   Genes: 754078.3.1897_56.peg

73. Donepezil Metabolite M11 beta-glucuronidase
   Donepezil Metabolite M11 + H2O → 6-O-Desmethyldonepezil + D-glucuronate  (cytosol)
   Genes: 754078.3.1897_56.peg

74. Donepezil Metabolite M12 beta-glucuronidase
   Donepezil Metabolite M12 + H2O → 5-O-Desmethyl Donepezil + D-glucuronate  (cytosol)
   Genes: 754078.3.1897_56.peg

75. Donepezil Metabolite M13 beta-glucuronidase
   Donepezil Metabolite M13 + H2O → Donepezil Metabolite M9 + D-glucuronate  (cytosol)
   Genes: 754078.3.1897_56.peg

76. Donepezil Metabolite M14 beta-glucuronidase
   Donepezil Metabolite M14 + H2O → Donepezil Metabolite M9 + D-glucuronate  (cytosol)
   Genes: 754078.3.1897_56.peg

77. Etravarine Dihydroxylated Glucuronide beta-glucuronidase
   Etravarine Dihydroxylated Glucuronide + H2O → Etravarine Dihydroxylated (M4, M5, M6) + D-glucuronate + H+  (cytosol)
   Genes: 754078.3.1897_56.peg

78. Dihydroxyvoriconazole Glucuronide beta-glucuronidase
   Dihydroxyvoriconazole Glucuronide + H2O → Dihydroxyvoriconazole + D-glucuronate + H+  (cytosol)
   Genes: 754078.3.1897_56.peg

79. Dextrorphan O-Glucuronide beta-glucuronidase
   Dextrorphan O-Glucuronide + H2O → Dextrorphan + D-glucuronate + H+  (cytosol)
   Genes: 754078.3.1897_56.peg

80. Efavirenz Glucuronide beta-glucuronidase
   Efavirenz Glucuronide + H2O → Efavirenz + D-glucuronate + H+  (cytosol)
   Genes: 754078.3.1897_56.peg

81. Eltrombopag Glucuronide (M2) beta-glucuronidase
   Eltrombopag Glucuronide (M2) + H2O → Eltrombopag + D-glucuronate + H+  (cytosol)
   Genes: 754078.3.1897_56.peg

82. Eltrombopag M4 (Glucuronide Conjugate) beta-glucuronidase
   Eltrombopag M4 (Glucuronide Conjugate) + H2O → D-glucuronate + H+ + Sb_Y (Intermediate Of M4)  (cytosol)
   Genes: 754078.3.1897_56.peg

83. Estradiol-17-glucuronide beta-glucuronidase
   17beta-estradiol 3-glucosiduronic acid + H2O → Estradiol c + D-glucuronate + H+  (cytosol)
   Genes: 754078.3.1897_56.peg

84. Estriol-16-glucuronide beta-glucuronidase
   16-Glucuronide-estriol + H2O → Estriol c + D-glucuronate + H+  (cytosol)
   Genes: 754078.3.1897_56.peg

85. Estrone-3-glucuronide beta-glucuronidase
   estrone 3-glucosiduronic acid + H2O → Estrone cytosol + D-glucuronate + H+  (cytosol)
   Genes: 754078.3.1897_56.peg

86. Ezetimibe Glucuronide beta-glucuronidase
   Ezetimibe Glucuronide + H2O → Ezetimibe + D-glucuronate  (cytosol)
   Genes: 754078.3.1897_56.peg

87. Cytosine Deaminase (5-Fluorocytosine)
   5-Fluorocytosine + H2O + H+ → 5-Fluorouracil + Ammonium  (cytosol)
   Genes: 754078.3.508.peg

88. Cytosine Deaminase (5-Fluorocytosine), periplasmatic
   5-Fluorocytosine + H2O + H+ → 5-Fluorouracil + Ammonium  (periplasm)

89. fluvstatin-glucuronide beta-glucuronidase
   fluvstatin-glucuronide + H2O → fluvastatin + D-glucuronate  (cytosol)
   Genes: 754078.3.1897_56.peg

90. des-isopropyl-dihydro-fluvastatin-tetranor-glucuronide beta-glucuronidase
   des-isopropyl-dihydro-fluvastatin-tetranor-glucuronide + H2O → des-isopropyl-dihydro-fluvastatin-tetranor + D-glucuronate  (cytosol)
   Genes: 754078.3.1897_56.peg

91. Galantamine Glucuronide beta-glucuronidase
   Galantamine Glucuronide + H2O → D-glucuronate + Galantamine  (cytosol)
   Genes: 754078.3.1897_56.peg

92. Gemfibrozil 1-O-Beta-Glucuronide beta-glucuronidase
   Gemfibrozil 1-O-Beta-Glucuronide + H2O → D-glucuronate + Gemfibrozil + H+  (cytosol)
   Genes: 754078.3.1897_56.peg

93. M3 Glucuronide beta-glucuronidase
   M3 Glucuronide + H2O → D-glucuronate + Gemfibrozil M3 (Benzoic Acid Metabolite) + H+  (cytosol)
   Genes: 754078.3.1897_56.peg

94. M2 Glucuronide beta-glucuronidase
   M2 Glucuronide + H2O → D-glucuronate + Gemfibrozil M2 (Benzyl Alcohol Metabolite) + H+  (cytosol)
   Genes: 754078.3.1897_56.peg

95. M1 Glucuronide beta-glucuronidase
   M1 Glucuronide + H2O → D-glucuronate + Gemfibrozil M1 (4-Ring Hydroxylated Metabolite) + H+  (cytosol)
   Genes: 754078.3.1897_56.peg

96. glucuronide-thiomethyl-acetaminophen conjugate beta-glucuronidase
   glucuronide-thiomethyl-acetaminophen conjugate + H2O → D-glucuronate + thiomethyl-conjugate-acetaminophen  (cytosol)
   Genes: 754078.3.1897_56.peg

97. H+/K+ Gastric/Non-Gastric P-ATPase And ABC ATPase, periplasmatic, EC 3.6.3.10, 3.6.3.12
   ATP [cytosol] + H2O [cytosol] + potassium [periplasm] → ADP [cytosol] + H+ [periplasm] + potassium [cytosol] + phosphate [cytosol]

98. Hesperetin 3 7-Diglucuronide beta-glucuronidase
   H2O + Hesperetin 3,7-Diglucuronide → D-glucuronate + Hesperetin 7-O-Glucuronide (Aglycone Of Hesperidin)  (cytosol)
   Genes: 754078.3.1897_56.peg

99. Hesperetin 7-O-Glucuronide (Aglycone Of Hesperidin) beta-glucuronidase
   H2O + Hesperetin 7-O-Glucuronide (Aglycone Of Hesperidin) → D-glucuronate + Hesperetin  (cytosol)
   Genes: 754078.3.1897_56.peg

100. Hesperetin 3 7-Diglucuronide beta-glucuronidase
   H2O + Hesperetin 3,7-Diglucuronide → D-glucuronate + Hesperetin 3-O-Glucuronide (Aglycone Of Hesperidin)  (cytosol)
   Genes: 754078.3.1897_56.peg

101. Hesperetin 3-O-Glucuronide (Aglycone Of Hesperidin) beta-glucuronidase
   H2O + Hesperetin 3-O-Glucuronide (Aglycone Of Hesperidin) → D-glucuronate + Hesperetin  (cytosol)
   Genes: 754078.3.1897_56.peg

102. Hesperetin 3-O-Glucuronide 7-Sulfate beta-glucuronidase
   H2O + Hesperetin 3-O-Glucuronide 7-Sulfate → D-glucuronate + H+ + Hesperetin 7-O-Sulfate  (cytosol)
   Genes: 754078.3.1897_56.peg

103. Hesperetin 7-O-Glucuronide 3-Sulfate beta-glucuronidase
   H2O + Hesperetin 7-O-Glucuronide 3-Sulfate → D-glucuronate + H+ + Hesperetin 3-O-Sulfate  (cytosol)
   Genes: 754078.3.1897_56.peg

104. ibuprofen acyl glucuronide beta-glucuronidase
   H2O + ibuprofen acyl glucuronide → D-glucuronate + H+ + ibuprofen-S  (cytosol)
   Genes: 754078.3.1897_56.peg

105. Indomethacin Glucuronide beta-glucuronidase
   H2O + Indomethacin Glucuronide → D-glucuronate + H+ + Indomethacin  (cytosol)
   Genes: 754078.3.1897_56.peg

106. Indanyl Glucuronide M1 beta-glucuronidase
   H2O + Indanyl Glucuronide M1 → D-glucuronate + H+ + Indinavir  (cytosol)
   Genes: 754078.3.1897_56.peg

107. 5-aminosalicylic acid acetylation
   Acetyl-CoA + Isoniazid ⇌ N-Acetylisoniazid + CoA  (cytosol)
   Genes: 754078.3.1734_48.peg

108. Isosorbide 5-Mononitrate 2-Beta-D-Glucuronide beta-glucuronidase
   H2O + Isosorbide 5-Mononitrate 2-Beta-D-Glucuronide → D-glucuronate + Isosorbide 5-Mononitrate  (cytosol)
   Genes: 754078.3.1897_56.peg

109. Ketoprofen Glucuronide beta-glucuronidase
   H2O + Ketoprofen Glucuronide → D-glucuronate + H+ + Ketoprofen (2-(3-Benzoylphenyl)Propionic Acid)  (cytosol)
   Genes: 754078.3.1897_56.peg

110. Losartan-N1-glucuronide beta-glucuronidase
   H2O + Losartan-N1-glucuronide → D-glucuronate + H+ + Losartan  (cytosol)
   Genes: 754078.3.1897_56.peg

111. Losartan-M4 (glucuronide derivative) beta-glucuronidase
   H2O + Losartan-M4 (glucuronide derivative) → D-glucuronate + H+ + Losartan-E3174/ losartan-M6  (cytosol)
   Genes: 754078.3.1897_56.peg

112. Losartan-N2-glucuronide / Losartan-M7 beta-glucuronidase
   H2O + Losartan-N2-glucuronide / Losartan-M7 → D-glucuronate + H+ + Losartan  (cytosol)
   Genes: 754078.3.1897_56.peg

113. Midazolam-glucuronide beta-glucuronidase
   H2O + Midazolam-Glucuronide → D-glucuronate + H+ + Midazolam  (cytosol)
   Genes: 754078.3.1897_56.peg

114. Midazolam Glucuronide beta-glucuronidase
   H2O + Midazolam Glucuronide → D-glucuronate + Midazolam  (cytosol)
   Genes: 754078.3.1897_56.peg

115. Misonidazole Glucuronide beta-glucuronidase
   H2O + Misonidazole Glucuronide → D-glucuronate + Misonidazole  (cytosol)
   Genes: 754078.3.1897_56.peg

116. Morphine 3-Glucuronide beta-glucuronidase
   H2O + Morphine 3-Glucuronide → D-glucuronate + H+ + Morphine  (cytosol)
   Genes: 754078.3.1897_56.peg

117. Morphine 6-Glucuronide beta-glucuronidase
   H2O + Morphine 6-Glucuronide → D-glucuronate + H+ + Morphine  (cytosol)
   Genes: 754078.3.1897_56.peg

118. Metronidazole Beta-D-Glucuronide beta-glucuronidase
   H2O + Metronidazole Beta-D-Glucuronide → D-glucuronate + Metronidazole  (cytosol)
   Genes: 754078.3.1897_56.peg

119. Nisoldipine (M5) Glucuronide beta-glucuronidase
   H2O + Nisoldipine (M5) Glucuronide → D-glucuronate + H+ + Nisoldipine (M5)  (cytosol)
   Genes: 754078.3.1897_56.peg

120. Norverapamil Glucuronide beta-glucuronidase
   H2O + H+ + Norverapamil Glucuronide → D-glucuronate + Norverapamil  (cytosol)
   Genes: 754078.3.1897_56.peg

121. beta-glucuronidase reaction product export Norverapamil, periplasmatic
   Norverapamil [cytosol] → Norverapamil [periplasm]

122. Nitrazepam Microbiota nitroreduction, periplasmatic
   3 H+ [periplasm] + 3 NADPH [cytosol] + Nitrazepam, Benzalin, Neozepam [periplasm] ⇌ 7-Amino Nitrozepam [periplasm] + 2 H2O [periplasm] + 3 NADP+ [cytosol]

123. N-Hydroxylated Phenacetin Glucuronide beta-glucuronidase
   N-Hydroxylated Phenacetin Glucuronide + H2O → N-Hydroxylated Phenacetin + D-glucuronate  (cytosol)
   Genes: 754078.3.1897_56.peg

124. O-Desmethylepigalantamine Glucuronide beta-glucuronidase
   H2O + O-Desmethylepigalantamine Glucuronide → D-glucuronate + O-Desmethylepigalantamine  (cytosol)
   Genes: 754078.3.1897_56.peg

125. O-Desmethylgalantamine Glucuronide beta-glucuronidase
   H2O + O-Desmethylgalantamine Glucuronide → D-glucuronate + O-Desmethylgalantamine  (cytosol)
   Genes: 754078.3.1897_56.peg

126. Etravarine Monohydroxylated Glucuronide (M7) beta-glucuronidase
   H2O + Etravarine Monohydroxylated Glucuronide (M7) → D-glucuronate + H+ + Etravarine Monohydroxylated (M1, M2, M3)  (cytosol)
   Genes: 754078.3.1897_56.peg

127. Phenobarbital O-Glucuronide beta-glucuronidase
   H2O + Phenobarbital O-Glucuronide → D-glucuronate + P-Hydroxyphenobarbital  (cytosol)
   Genes: 754078.3.1897_56.peg

128. 3-(3-Hydroxyphenyl)Propionate Glucuronide beta-glucuronidase
   H2O + 3-(3-Hydroxyphenyl)Propionate Glucuronide → D-glucuronate + p-hydroxyphenylpropionic acid  (cytosol)
   Genes: 754078.3.1897_56.peg

129. Phenacetin Glucuronide beta-glucuronidase
   H2O + Phenacetin Glucuronide → N-Hydroxylated Phenacetin + D-glucuronate  (cytosol)
   Genes: 754078.3.1897_56.peg

130. Probenecid Acyl Beta-D-Glucuronide beta-glucuronidase
   H2O + Probenecid Acyl Beta-D-Glucuronide → D-glucuronate + H+ + Probenecid  (cytosol)
   Genes: 754078.3.1897_56.peg

131. Prontosil Glucuronide beta-glucuronidase
   H2O + Prontosil Glucuronide → D-glucuronate + Prontosil  (cytosol)
   Genes: 754078.3.1897_56.peg

132. Propranolol Glucuronide beta-glucuronidase
   H2O + Propranolol Glucuronide → D-glucuronate + Propranolol  (cytosol)
   Genes: 754078.3.1897_56.peg

133. Paroxetine Mii Glucuronide beta-glucuronidase
   H2O + Paroxetine Mii Glucuronide → D-glucuronate + H+ + Paroxetine Mii  (cytosol)
   Genes: 754078.3.1897_56.peg

134. Paroxetine Mi Glucuronide beta-glucuronidase
   H2O + Paroxetine Mi Glucuronide → D-glucuronate + H+ + Paroxetine Mi  (cytosol)
   Genes: 754078.3.1897_56.peg

135. pitavastatin-glucuronide beta-glucuronidase
   2 H2O + pitavastatin-glucuronide → 2 D-glucuronate + 2 H+ + pitavastatin  (cytosol)
   Genes: 754078.3.1897_56.peg

136. pravastatin glucuronide beta-glucuronidase
   H2O + pravastatin glucuronide → D-glucuronate + pravastatin  (cytosol)
   Genes: 754078.3.1897_56.peg

137. Lactam N-Glucuronide Of R406 beta-glucuronidase
   H2O + Lactam N-Glucuronide Of R406 → D-glucuronate + H+ + R406  (cytosol)
   Genes: 754078.3.1897_56.peg

138. Glucuronide R529 beta-glucuronidase
   H2O + Glucuronide R529 → D-glucuronate + H+ + R529  (cytosol)
   Genes: 754078.3.1897_56.peg

139. Regorafenib-glucuronide beta-glucuronidase
   H2O + regorafenib-N-ß-glucuronide → D-glucuronate + H+ + Regorafenib  (cytosol)
   Genes: 754078.3.1897_56.peg

140. Repaglinide Acyl-Beta-D-Glucuronide beta-glucuronidase
   H2O + Repaglinide Acyl-Beta-D-Glucuronide → D-glucuronate + H+ + Repaglinide  (cytosol)
   Genes: 754078.3.1897_56.peg

141. SKF 104557 Carbamyl Glucuronide beta-glucuronidase
   H2O + SKF 104557 Carbamyl Glucuronide → CO2 + D-glucuronate + H+ + SKF 104557 (N-Despropyl Ropinirole)  (cytosol)
   Genes: 754078.3.1897_56.peg

142. SKF 96990 Glucuronide beta-glucuronidase
   H2O + SKF 96990 Glucuronide → D-glucuronate + SKF 96990  (cytosol)
   Genes: 754078.3.1897_56.peg

143. SKF 89124 Glucuronide beta-glucuronidase
   H2O + SKF 89124 Glucuronide → D-glucuronate + Hydroxy Ropinirole  (cytosol)
   Genes: 754078.3.1897_56.peg

144. rosuvastatin-glucuronide beta-glucuronidase
   2 H2O + rosuvastatin-glucuronide → 2 D-glucuronate + 2 H+ + rosuvastatin  (cytosol)
   Genes: 754078.3.1897_56.peg

145. R-6-Hydroxywarfarin Glucuronate beta-glucuronidase
   R-6-Hydroxywarfarin Glucuronate + H2O → R-6-Hydroxywarfarin + D-glucuronate + 2 H+  (cytosol)
   Genes: 754078.3.1897_56.peg

146. R-7-Hydroxy Warfarin Glucuronate beta-glucuronidase
   R-7-Hydroxy Warfarin Glucuronate + H2O → R-7-Hydroxywarfarin + D-glucuronate + 2 H+  (cytosol)
   Genes: 754078.3.1897_56.peg

147. R-8-Hydroxywarfarin Glucuronate beta-glucuronidase
   R-8-Hydroxywarfarin Glucuronate + H2O → R-8-Hydroxywarfarin + D-glucuronate + 2 H+  (cytosol)
   Genes: 754078.3.1897_56.peg

148. SCH 488128 beta-glucuronidase
   H2O + SCH 488128 → Ezetimibe + D-glucuronate  (cytosol)
   Genes: 754078.3.1897_56.peg

149. SCH 57871 Glucuronide beta-glucuronidase
   H2O + SCH 57871 Glucuronide → D-glucuronate + SCH 57871  (cytosol)
   Genes: 754078.3.1897_56.peg

150. Selenate reductase (2-demethylmenaquinone), periplasmatic
   2-Demethylmenaquinol 8 [cytosol] + selenate [periplasm] → 2-Demethylmenaquinone 8 [cytosol] + H2O [periplasm] + selenite [periplasm]

151. Selenate reductase (Menaquinol), periplasmatic
   Menaquinol 8 [cytosol] + selenate [periplasm] → H2O [periplasm] + Menaquinone 8 [cytosol] + selenite [periplasm]

152. Nw 1689 Acyl Glucuronide beta-glucuronidase
   H2O + Nw 1689 Acyl Glucuronide → D-glucuronate + H+ + Nw 1689 (N-Dealkylated Safinamide)  (cytosol)
   Genes: 754078.3.1897_56.peg

153. Sulfathiazole Glucuronide beta-glucuronidase
   H2O + Sulfathiazole Glucuronide → D-glucuronate + Sulfathiazole  (cytosol)
   Genes: 754078.3.1897_56.peg

154. simvastatin-acyl-glucuronide beta-glucuronidase
   H2O + simvastatin-acyl-glucuronide → D-glucuronate + H+ + simvastatin dihydroxy acid form  (cytosol)
   Genes: 754078.3.1897_56.peg

155. 2-Sulfamoylacetylphenol Glucuronide beta-glucuronidase
   H2O + 2-Sulfamoylacetylphenol Glucuronide → D-glucuronate + H+ + 2-Sulfamoylacetylphenol  (cytosol)
   Genes: 754078.3.1897_56.peg

156. SN38 glucuronide beta-glucuronidase
   H2O + SN38 glucuronide → D-glucuronate + H+ + SN-38  (cytosol)
   Genes: 754078.3.1897_56.peg

157. Sulfinpyrazone Glucuronide beta-glucuronidase
   H2O + Sulfinpyrazone Glucuronide → D-glucuronate + Sulfinpyrazone  (cytosol)
   Genes: 754078.3.1897_56.peg

158. Sulfinpyrazone Sulfone Glucuronide beta-glucuronidase
   H2O + Sulfinpyrazone Sulfone Glucuronide → D-glucuronate + Sulfinpyrazone Sulfone  (cytosol)
   Genes: 754078.3.1897_56.peg

159. Sitagliptin M3 (Ether Glucuronide Conjugate Of A Hydroxylated Derivative) beta-glucuronidase
   H2O + Sitagliptin M3 (Ether Glucuronide Conjugate Of A Hydroxylated Derivative) → D-glucuronate + Sitagliptin  (cytosol)
   Genes: 754078.3.1897_56.peg

160. Sitagliptin M4 (N-Carbomyl Glucuronide Conjugate) beta-glucuronidase
   H2O + H+ + Sitagliptin M4 (N-Carbomyl Glucuronide Conjugate) → CO2 + D-glucuronate + Sitagliptin  (cytosol)
   Genes: 754078.3.1897_56.peg

161. S-4-Hydroxywarfarin Glucuronate beta-glucuronidase
   S-4-Hydroxywarfarin Glucuronate + H2O → S-4-Hydroxywarfarin + D-glucuronate + 2 H+  (cytosol)
   Genes: 754078.3.1897_56.peg

162. S-6-Hydroxywarfarin Glucuronate beta-glucuronidase
   S-6-Hydroxywarfarin Glucuronate + H2O → S-6-Hydroxywarfarin + D-glucuronate + 2 H+  (cytosol)
   Genes: 754078.3.1897_56.peg

163. N-(2-Methyl-3-Chlorophenyl)-Anthranilic Acid beta-glucuronidase
   H2O + N-(2-Methyl-3-Chlorophenyl)-Anthranilic Acid → D-glucuronate + H+ + Tolfenamic Acid  (cytosol)
   Genes: 754078.3.1897_56.peg

164. Troglitazone Glucuronide beta-glucuronidase
   H2O + Troglitazone Glucuronide → D-glucuronate + Troglitazone  (cytosol)
   Genes: 754078.3.1897_56.peg

165. NAD(P) transhydrogenase, periplasmatic, EC 1.6.1.1
   2 H+ [periplasm] + NADH [cytosol] + NADP+ [cytosol] → 2 H+ [cytosol] + NAD+ [cytosol] + NADPH [cytosol]

166. N-(2-Hydroxymethyl-3-Chlorophenyl)-Anthranilic Acid beta-glucuronidase
   H2O + N-(2-Hydroxymethyl-3-Chlorophenyl)-Anthranilic Acid → D-glucuronate + H+ + Tolfenamic Acid 2  (cytosol)
   Genes: 754078.3.1897_56.peg

167. N-(2-Hydroxymethyl-3-Chloro-4-Hydroxyphenyl)-Anthranilic Acid beta-glucuronidase
   H2O + N-(2-Hydroxymethyl-3-Chloro-4-Hydroxyphenyl)-Anthranilic Acid → D-glucuronate + H+ + Tolfenamic Acid 2A  (cytosol)
   Genes: 754078.3.1897_56.peg

168. N-(2-Formyl-3-Chlorophenyl) Anthranilic Acid beta-glucuronidase
   H2O + N-(2-Formyl-3-Chlorophenyl) Anthranilic Acid → D-glucuronate + H+ + Tolfenamic Acid 3  (cytosol)
   Genes: 754078.3.1897_56.peg

169. Tolfenamic Acid M4A beta-glucuronidase
   H2O + Tolfenamic Acid M4A → D-glucuronate + H+ + Tolfenamic Acid 1A  (cytosol)
   Genes: 754078.3.1897_56.peg

170. N-(2-Methyl-3- Chloro-4-Hydroxyphenyl)-Anthranilic Acid beta-glucuronidase
   H2O + N-(2-Methyl-3- Chloro-4-Hydroxyphenyl)-Anthranilic Acid → D-glucuronate + H+ + Tolfenamic Acid 1A  (cytosol)
   Genes: 754078.3.1897_56.peg

171. Tolfenamic Acid M5A beta-glucuronidase
   H2O + Tolfenamic Acid M5A → D-glucuronate + Tolfenamic Acid 1B  (cytosol)
   Genes: 754078.3.1897_56.peg

172. Tolfenamic Acid M5B beta-glucuronidase
   H2O + Tolfenamic Acid M5B → D-glucuronate + N-(2-Methyl-3-Chloro-5-Hydroxyphenyl)-Anthranilic Acid  (cytosol)
   Genes: 754078.3.1897_56.peg

173. N-(2-Methyl-3-Chloro-5-Hydroxyphenyl)-Anthranilic Acid beta-glucuronidase
   H2O + N-(2-Methyl-3-Chloro-5-Hydroxyphenyl)-Anthranilic Acid → D-glucuronate + H+ + Tolfenamic Acid 1B  (cytosol)
   Genes: 754078.3.1897_56.peg

174. N-(2-Carboxy-3-Chlorophenyl)-Anthranilic Acid beta-glucuronidase
   H2O + N-(2-Carboxy-3-Chlorophenyl)-Anthranilic Acid → D-glucuronate + H+ + Tolfenamic Acid 4  (cytosol)
   Genes: 754078.3.1897_56.peg

175. N-(2-Methyl-3-Chloro-4-Metoxyphenyl)-Anthranilic Acid beta-glucuronidase
   H2O + N-(2-Methyl-3-Chloro-4-Metoxyphenyl)-Anthranilic Acid → D-glucuronate + H+ + Tolfenamic Acid 1X  (cytosol)
   Genes: 754078.3.1897_56.peg

176. Telmisartan Glucuronide beta-glucuronidase
   H2O + Telmisartan Glucuronide → D-glucuronate + H+ + Telmisartan  (cytosol)
   Genes: 754078.3.1897_56.peg

177. Tolcapone N-Acetyl Amino Glucuronide beta-glucuronidase
   H2O + Tolcapone N-Acetyl Amino Glucuronide → D-glucuronate + Tolcapone N-Acetyl Amino Metabolite  (cytosol)
   Genes: 754078.3.1897_56.peg

178. Tolcapone Amine Glucuronide beta-glucuronidase
   H2O + Tolcapone Amine Glucuronide → D-glucuronate + Tolcapone Amine Derivative  (cytosol)
   Genes: 754078.3.1897_56.peg

179. Tolcapone 3-Beta-D-Glucuronide beta-glucuronidase
   H2O + Tolcapone 3-Beta-D-Glucuronide → D-glucuronate + Tolcapone  (cytosol)
   Genes: 754078.3.1897_56.peg

180. Tempol 1-O-Glucuronide And 4-O-Glucoside beta-glucuronidase
   H2O + Tempol 1-O-Glucuronide And 4-O-Glucoside → D-glucuronate + H+ + Tempol 4-O-Glucoside  (cytosol)
   Genes: 754078.3.1897_56.peg

181. Tempol 4-O-Glucuronide beta-glucuronidase
   H2O + Tempol 4-O-Glucuronide → D-glucuronate + H+ + Tempol Hydroxylamine  (cytosol)
   Genes: 754078.3.1897_56.peg

182. thiomethyl-sulphoxide-acetaminophen-glucuronide beta-glucuronidase
   H2O + thiomethyl-sulphoxide-acetaminophen-glucuronide → D-glucuronate + thiomethyl-sulphoxide-conjugate-acetaminophen  (cytosol)
   Genes: 754078.3.1897_56.peg

183. Eltrombopag M3 (Glucuronide Conjugate) beta-glucuronidase
   2 S-Adenosyl-L-homocysteine + Eltrombopag M3 (Glucuronide Conjugate) + 4 H+ + 2 NADH → 2 S-Adenosyl-L-methionine + D-glucuronate + 2 NAD+ + Sb-611855 (Intermediate Of M3)  (cytosol)
   Genes: 754078.3.1897_56.peg

184. glucuronide-conjugate of 3-methoxy-acetaminophen beta-glucuronidase
   S-Adenosyl-L-methionine + glucuronide-conjugate of 3-methoxy-acetaminophen + H2O → 3-methoxy-acetaminophen + S-Adenosyl-L-homocysteine + D-glucuronate + H+  (cytosol)
   Genes: 754078.3.1897_56.peg

Genes: 754078.3.1897_56.peg, 754078.3.1734_48.peg, 754078.3.508.peg